One subsystem of 1234380.3 (emmamglass/PATHGENN), a genome-scale metabolic model of Cutibacterium acnes C1: 8 reactions and 6 genes.
The model file names no subsystems; reactions are grouped by the subsystem or pathway that their identifiers have in BiGG, VMH, KEGG or MetaCyc, so a group may be only a fragment of its pathway.
Gene identifiers with a prefix, such as pacc:PAC1_04070, appear to be sequence matches in KEGG and can belong to other species.

reaction | equation | compartment | EC | gene rule | PMID
Udp-N-Acetylmuramoyl-L-Alanyl-D-Glutamyl-L-Lysine:Alanyl-D-Alanine Ligase (Adp-Forming) | UDP-N-acetylmuramoyl-L-alanyl-D-glutamyl-L-lysine + ATP + Ala-Ala ⇌ UDP-N-acetylmuramoyl-L-alanyl-D-glutamyl-L-lysyl-D-alanyl-D-alanine + ADP + Phosphate + H+ | cytosol | 6.3.2.10 | pacc:PAC1_04070 or net:Neut_0908 | -
Undecaprenyl-diphosphate phosphohydrolase | Bactoprenyl diphosphate + H2O → Phosphate + 2 H+ + Undecaprenylphosphate | cytosol | 3.6.1.27 | pac:PPA2224 | -
Udpmurac(Oyl-L-Ala-D-Gamma-Glu-L-Lys-D-Ala-D-Ala):Undecaprenyl-Phosphate Phospho-N-Acetylmuramoyl-Pentapeptide-Transferase | UDPMurAc(oyl-L-Ala-D-gamma-Glu-L-Lys-D-Ala-D-Ala) + Undecaprenylphosphate ⇌ MurAc(oyl-L-Ala-D-gamma-Glu-L-Lys-D-Ala-D-Ala)-diphospho- undecaprenol + UMP | cytosol | 2.7.8.13 | pac:PPA0755 | -
Udp-N-Acetylmuramoyl-L-Alanyl-Gamma-D-Glutamyl-Meso-2,6-Diaminopimeloyl-D-Alanyl-D-Alanine:Undecaprenyl-Phosphate Phospho-N-Acetylmuramoyl-Pentapeptide-Transferase | Undecaprenylphosphate + UDP-N-acetylmuramoyl-L-alanyl-D-glutamyl-6-carboxy-L-lysyl-D-alanyl- D-alanine ⇌ UMP + Undecaprenyl-diphospho-N-acetylmuramoyl-L-alanyl-D-glutamyl-meso-2-6-diaminopimeloyl-D-alanyl-D-alanine | cytosol | 2.7.8.13 | pac:PPA0755 | -
Udp-N-Acetyl-D-Glucosamine:Undecaprenyl-Diphospho-N-Acetylmuramoyl-L-Alanyl-Gamma-D-Glutamyl-Meso-2,6-Diaminopimeloyl-D-Alanyl-D-Alanine 4-Beta-N-Acetylglucosaminlytransferase | Undecaprenyl-diphospho-N-acetylmuramoyl-L-alanyl-D-glutamyl-meso-2-6-diaminopimeloyl-D-alanyl-D-alanine + UDP-N-acetylglucosamine ⇌ Undecaprenyl-diphospho-N-acetylmuramoyl--N-acetylglucosamine-L-ala-D-glu-meso-2-6-diaminopimeloyl-D-ala-D-ala + UDP | cytosol | 2.4.1.227 | pacc:PAC1_04090 or lxy:O159_16300 | -
Udp-N-Acetyl-D-Glucosamine:N-Acetyl-Alpha-D-Muramyl(Oyl-L-Ala-Gamma-D-Glu-L-Lys-D-Ala-D-Ala)-Diphosphoundecaprenol 4-Beta-N-Acetylglucosaminlytransferase | MurAc(oyl-L-Ala-D-gamma-Glu-L-Lys-D-Ala-D-Ala)-diphospho- undecaprenol + UDP-N-acetylglucosamine ⇌ Undecaprenyl-diphospho-N-acetylmuramoyl-(N-acetylglucosamine)-L-alanyl-gamma-D-glutamyl-L-lysyl-D-alanyl-D-alanine + UDP | cytosol | 2.4.1.227 | pacc:PAC1_04090 or lxy:O159_16300 | -
UDP-N-acetylmuramoyl-L-alanyl-D-glutamate:L-lysine ligase | ATP + L-Lysine + UDP-N-acetylmuramoyl-L-alanyl-D-glutamate → UDP-N-acetylmuramoyl-L-alanyl-gamma-D-glutamyl-L-lysine + ADP + Phosphate + H+ | cytosol | 6.3.2.7 | - | -
UDP-N-acetylmuramoyl-L-alanyl-D-glutamyl-L-lysine:alanyl-D-alanine | UDP-N-acetylmuramoyl-L-alanyl-gamma-D-glutamyl-L-lysine + ATP + Ala-Ala → UDPMurAc(oyl-L-Ala-D-gamma-Glu-L-Lys-D-Ala-D-Ala) + ADP + Phosphate + H+ | cytosol | 6.3.2.10 | - | -

Subsystem: Peptidoglycan biosynthesis